One subsystem of AGORA2 Salmonella enterica subsp enterica serovar Enteritidis str CDC 2010K 1543, a genome-scale metabolic model of Salmonella enterica subsp enterica serovar Enteritidis str CDC 2010K 1543, version 2.01: 4 reactions and 4 genes.

1. Adenine Phosphoribosyltransferase, EC 2.4.2.7, 2.4.2.8
   Adenine + 5-Phospho-alpha-D-ribose 1-diphosphate -> AMP + Diphosphate  (cytosol)
   Genes: SEEE1543_RS29330

2. Guanine Phosphoribosyltransferase, EC 2.4.2.22, 2.4.2.7, 2.4.2.8
   Guanine + 5-Phospho-alpha-D-ribose 1-diphosphate -> GMP + Diphosphate  (cytosol)
   Genes: SEEE1543_RS39830 or SEEE1543_RS28505

3. Hypoxanthine Phosphoribosyltransferase (Hypoxanthine), EC 2.4.2.8
   Hypoxanthine + 5-Phospho-alpha-D-ribose 1-diphosphate -> IMP + Diphosphate  (cytosol)
   Genes: SEEE1543_RS39830

4. uracil phosphoribosyltransferase, EC 2.4.2.9
   5-Phospho-alpha-D-ribose 1-diphosphate + uracil -> Diphosphate + UMP  (cytosol)
   Genes: unknown gene and SEEE1543_RS42805

Genes: SEEE1543_RS29330, SEEE1543_RS39830, SEEE1543_RS28505, SEEE1543_RS42805

Subsystem: Nucleotide salvage pathway